PEP-dependent transporter in an organism or community that the file does not name
Subsystem of SRR9275018.asm1 (Gibbons-Lab/2021_microbiome_course_data), a genome-scale metabolic model of an organism or community that the file does not name. It holds 3 reactions and 2 genes.
The model file names no subsystems; reactions are grouped by the subsystem or pathway that their identifiers have in BiGG, VMH, KEGG or MetaCyc, so a group may be only a fragment of its pathway.

1. FUCpts
   L-fuculose [extracellular space] + Phosphoenolpyruvate [cytosol] → L-Fuculose 1-phosphate [cytosol] + Pyruvate [cytosol]

2. GLCADpts
   Alpha D-glucose [extracellular space] + Phosphoenolpyruvate [cytosol] → Alpha-D-glucose 6 phosphate [cytosol] + Pyruvate [cytosol]
   Genes: k141_64_16

3. D-sorbitol transport via PEP:Pyr PTS
   Phosphoenolpyruvate [cytosol] + D-Sorbitol [extracellular space] → Pyruvate [cytosol] + D-Sorbitol 6-phosphate [cytosol]
   Genes: k141_32_11